1196177.3 (emmamglass/PATHGENN): Pentose phosphate pathway
Organism: Listeria monocytogenes serotype 1/2a str. 95-0093
19 reactions and 48 genes.
The model file names no subsystems; reactions are grouped by the subsystem or pathway that their identifiers have in BiGG, VMH, KEGG or MetaCyc, so a group may be only a fragment of its pathway.
Gene identifiers with a prefix, such as pmai:CF386_10705, appear to be sequence matches in KEGG and can belong to other species.

- D-Ribose + ATP ⇌ ADP + H+ + ribose-5-phosphate in the cytosol. Ribokinase (EC 2.7.1.15), encoded by pmai:CF386_10705 or sera:Ser39006_001455 or mbj:KQ51_01759 or pvl:AOB99_08105.
- ATP + ribose-5-phosphate ⇌ AMP + H+ + PRPP in the cytosol. 5-phosphoribose pyrophosphorylase (EC 2.7.6.1), encoded by lmo:lmo0509 or lmo:lmo0199.
- ribose-5-phosphate ⇌ D-Ribulose5-phosphate in the cytosol. 5-phosphoribose isomerase (EC 5.3.1.6), encoded by lmn:LM5578_0521 or lmom:IJ09_11365 or lmo:lmo0345 or lmn:LM5578_1057 or lmo:lmo2662 or lmn:LM5578_0816 or twi:Thewi_0157.
- D-Ribulose5-phosphate ⇌ D-Xylulose5-phosphate in the cytosol. Erythrose-4-Phosphate Epimerase (EC 5.1.3.1), encoded by lmo:lmo2661 or lmn:LM5578_2020 or lmn:LM5578_0201 or cml:BN424_1535 or lmo:lmo0735 or lmn:LM5578_0522 or lmn:LM5578_0528.
- alpha-D-Ribose 5-phosphate + D-Xylulose5-phosphate ⇌ Sedoheptulose7-phosphate + Glyceraldehyde3-phosphate in the cytosol. Transketolase (EC 2.2.1.1), encoded by lmo:lmo1033 or lmo:lmo2660 or lmn:LM5578_1443 or lmn:LM5578_1114 or apv:Apar_0129 or lmn:LM5578_0377.
- D-Xylulose5-phosphate + D-Erythrose4-phosphate ⇌ 6-O-phosphonato-beta-D-fructofuranose + Glyceraldehyde3-phosphate in the cytosol. D-Fructose 6-phosphate:D-glyceraldehyde-3-phosphate glycolaldehyde transferase (EC 2.2.1.1), encoded by lmo:lmo1033 or lmo:lmo2660 or lmn:LM5578_1443 or lmn:LM5578_1114 or apv:Apar_0129 or lmn:LM5578_0377.
- deoxyribose-5-phosphate ⇌ Acetaldehyde + Glyceraldehyde3-phosphate in the cytosol. 2-Deoxy-D-Ribose-5-Phosphate Acetaldehyde-Lyase (D-Glyceraldehyde-3-Phosphate-Forming) (EC 4.1.2.4), encoded by lmn:LM5578_2197.
- 2-Keto-3-deoxy-6-phosphogluconate ⇌ Pyruvate + Glyceraldehyde3-phosphate in the cytosol. 2-Dehydro-3-Deoxy-D-Gluconate-6-Phosphate D-Glyceraldehyde-3-Phosphate-Lyase (EC 4.1.2.-, 4.1.2.14), encoded by lmr:LMR479A_2079 or lsg:lse_2550.
- Glyceraldehyde3-phosphate + Sedoheptulose7-phosphate ⇌ D-fructose-6-phosphate + D-Erythrose4-phosphate in the cytosol. Transaldolase (EC 2.2.1.2), encoded by aoe:Clos_2596 or lmo:lmo2743 or carn:FPV25_01390 or lmo:lmo0343.
- D-arabino-6-Phospho-hex-3-ulose ⇌ 6-O-phosphonato-beta-D-fructofuranose in the cytosol. D-Arabino-Hex-3-Ulose-6-Phosphate Isomerase (EC 5.3.1.27), encoded by ciu:G4D55_20120 or jeo:JMA_08730.
- 6-Phospho-D-gluconate + NADP ⇌ NADPH + CO2 + D-Ribulose5-phosphate in the cytosol. Phosphogluconate Dehydrogenase (Decarboxylating) (EC 1.1.1.351, 1.1.1.44), encoded by mkr:MKOR_00050 or lmo:lmo1376 or snu:SPNA45_01674.
- Glycerate + ATP ⇌ ADP + H+ + 2-Phospho-D-glycerate in the cytosol. ATP:(R)-glycerate 2-phosphotransferase (EC 2.7.1.-, 2.7.1.165, 2.7.1.31), encoded by caer:CSV91_07250 or lmn:LM5578_0123 or lmn:LM5578_0025.
- 2-keto-3-deoxygluconate + ATP ⇌ 2-Dehydro-3-deoxy-D-galactonate 6-phosphate + ADP + H+ in the cytosol. ATP:2-dehydro-3-deoxy-D-gluconate 6-phosphotransferase (EC 2.7.1.45), encoded by sulz:C1J03_17390.
- Ribose 1-phosphate ⇌ alpha-D-Ribose 5-phosphate in the cytosol. Phosphoglucomutase (EC 5.4.2.2, 5.4.2.7), encoded by lmn:LM5578_2670 or lmo:lmo1954 or salx:SALLE_v1c03860.
- NADP + beta-D-Glucose 6-phosphate ⇌ 6-phospho-D-glucono-1-5-lactone + NADPH + H+ in the cytosol. 6-phosphoglucose dehydrogenase (EC 1.1.1.49), encoded by lmn:LM5578_2179.
- H2O + 6-phospho-D-glucono-1-5-lactone ⇌ H+ + 6-Phospho-D-gluconate in the cytosol. 6-Phosphogluconolactonase (EC 3.1.1.31), encoded by lmn:LM5578_0586.
- GLCN + ATP ⇌ ADP + H+ + 6-Phospho-D-gluconate in the cytosol. Gluconokinase (EC 2.7.1.12), encoded by lmo:lmo2712.
- deoxyribose-1-phosphate ⇌ deoxyribose-5-phosphate in the cytosol. 2-Deoxy-D-ribose 1-phosphate 1,5-phosphomutase (EC 5.4.2.7), encoded by lmo:lmo1954.
- ADP + H+ + deoxyribose-5-phosphate ⇌ Thyminose + ATP in the cytosol. Deoxyribokinase (EC 2.7.1.15), encoded by pmai:CF386_10705 or sera:Ser39006_001455 or mbj:KQ51_01759 or pvl:AOB99_08105.